One subsystem of Path2Models BMID000000140228, a genome-scale metabolic model of Francisella tularensis subsp. holarctica (strain LVS): 2 reactions and 2 genes.
The model assigns no subsystems; reactions are grouped by the KEGG pathway of their KEGG reaction, so a group may be only a fragment of its pathway. Arrows are two-way because the pipeline did not curate directions.

reaction | equation | compartment | EC | gene rule | PMID
Glycocholate amidohydrolase | glycocholate + H2O <-> glycine + cholate | intracellular | 3.5.1.24 | FTL_0710 or FTL_1089 | -
Taurocholate amidohydrolase | H2O + Taurocholate <-> taurine + cholate | intracellular | 3.5.1.24 | FTL_0710 or FTL_1089 | -

Genes: FTL_0710, FTL_1089

Subsystem: Primary bile acid biosynthesis